Pathway: Other types of O-glycan biosynthesis - Bifidobacterium animalis subsp. lactis B420
KEGG pathway blw00514
Organism: Bifidobacterium animalis subsp. lactis B420 (Prokaryotes > Bacteria > Actinomycetota > Bifidobacterium)
The steps and any description are KEGG's general ones. This genome's genes are matched to them by orthology.
Class: Metabolism > Glycan biosynthesis and metabolism

[Reactions]
  Dolichyl phosphate D-mannose + [Protein]-L-serine <=> Dolichyl phosphate + G13027 (R07620, EC 2.4.1.109). Catalysed by dolichyl-phosphate-mannose-protein mannosyltransferase: W7Y_1541.
